E. coli iJR904 (bioasp/meneco-pp): Transport
Organism: an organism or community that the file does not name
6 reactions.
The model file names no subsystems; reactions are grouped by the subsystem or pathway that their identifiers have in BiGG, VMH, KEGG or MetaCyc, so a group may be only a fragment of its pathway.

- Adenosine [periplasm] + H+ [periplasm] <=> H+ [cytosol] + Adenosine [cytosol]. ADNt2rpp, no gene assigned.
- lac-D [extraorganism] <=> lac-D [periplasm]. D-LACtex, no gene assigned.
- H+ [periplasm] + lac-D [periplasm] <=> H+ [cytosol] + lac-D [cytosol]. D-LACt2pp, no gene assigned.
- glc-D [extraorganism] => glc-D [periplasm]. GLCtexi, no gene assigned.
- H+ [periplasm] + Inosine [periplasm] <=> H+ [cytosol] + Inosine [cytosol]. INSt2rpp, no gene assigned.
- H+ [periplasm] + lac-L [periplasm] <=> H+ [cytosol] + lac-L [cytosol]. L-LACt2rpp, no gene assigned.